# Cardiolipin Biosynthesis CL(16:0/20:2(11Z,14Z)/22:5(4Z,7Z,10Z,13Z,16Z)/22:5(7Z,10Z,13Z,16Z,19Z)) (SMP0207153)

Organism: Homo sapiens
Category: Metabolic

## Summary
Cardiolipin (CL) is an important component of the inner mitochondrial membrane where it constitutes about 20% of the total lipid composition. It is essential for the optimal function of numerous enzymes that are involved in mitochondrial energy metabolism (Wikipedia). Cardiolipin biosynthesis occurs mainly in the mitochondria, but there also exists an alternative synthesis route for CDP-diacylglycerol that takes place in the endoplasmic reticulum. This second route may supplement this pathway. All membrane-localized enzymes are coloured dark green in the image. First, dihydroxyacetone phosphate (or glycerone phosphate) from glycolysis is used by the cytosolic enzyme glycerol-3-phosphate dehydrogenase [NAD(+)] to synthesize sn-glycerol 3-phosphate. Second, the mitochondrial outer membrane enzyme glycerol-3-phosphate acyltransferase esterifies an acyl-group to the sn-1 position of sn-glycerol 3-phosphate to form 1-acyl-sn-glycerol 3-phosphate (lysophosphatidic acid or LPA). Third, the enzyme 1-acyl-sn-glycerol-3-phosphate acyltransferase converts LPA into phosphatidic acid (PA or 1,2-diacyl-sn-glycerol 3-phosphate) by esterifying an acyl-group to the sn-2 position of the glycerol backbone. PA is then transferred to the inner mitochondrial membrane to continue cardiolipin synthesis. Fourth, magnesium-dependent phosphatidate cytidylyltransferase catalyzes the conversion of PA into CDP-diacylglycerol. Fifth, CDP-diacylglycerol--glycerol-3-phosphate 3-phosphatidyltransferase synthesizes phosphatidylglycerophosphate (PGP). Sixth, phosphatidylglycerophosphatase and protein-tyrosine phosphatase dephosphorylates PGP to form phosphatidylglycerol (PG). Last, cardiolipin synthase catalyzes the synthesis of cardiolipin by transferring a phosphatidyl group from a second CDP-diacylglycerol to PG. It requires a divalent metal cation cofactor.

## Reactions among these elements
1. Dihydroxyacetone phosphate + NADH => Glycerol 3-phosphate + NAD; enzyme: Glycerol-3-phosphate dehydrogenase [NAD(+)], cytoplasmic (GPD1)
2. LysoPA(16:0/0:0) + Eicosadienoyl-CoA => Coenzyme A + PA(16:0/20:2(11Z,14Z)); enzyme: 1-Acyl-sn-glycerol-3-phosphate acyltransferase epsilon

## Proteins
Glycerol-3-phosphate dehydrogenase [NAD(+)], cytoplasmic (GPD1, P21695); 1-Acyl-sn-glycerol-3-phosphate acyltransferase epsilon (AGPAT5, Q9NUQ2); Phosphatidate cytidylyltransferase 2 (CDS2, O95674); CDP-diacylglycerol--glycerol-3-phosphate 3-phosphatidyltransferase, mitochondrial (PGS1, Q32NB8); Phosphatidylglycerophosphatase and protein-tyrosine phosphatase 1 (PTPMT1, Q8WUK0); Cardiolipin synthase (CRLS1, Q9UJA2); Glycerol-3-phosphate acyltransferase

## Genes in the diagram
GPAM

## Metabolites
CDP-DG(22:5(4Z,7Z,10Z,13Z,16Z)/22:5(7Z,10Z,13Z,16Z,19Z)); Coenzyme A; Cytidine monophosphate; Cytidine triphosphate; Dihydroxyacetone phosphate; Eicosadienoyl-CoA; Glycerol 3-phosphate; Hydrogen Ion; LysoPA(16:0/0:0); NAD; NADH; PA(16:0/20:2(11Z,14Z)); PG(16:0/16:0); Phosphate; Pyrophosphate; Water

## References
PMID 16678169, PMID 21173190, PMID 22409430, PMID 16460752, PMID 24549054, PMID 7772607, PMID 14702039, PMID 17974005